One subsystem of Path2Models BMID000000142219, a genome-scale metabolic model of Bifidobacterium thermophilum RBL67: 2 reactions and 2 genes.
The model assigns no subsystems; reactions are grouped by the KEGG pathway of their KEGG reaction, so a group may be only a fragment of its pathway. Arrows are two-way because the pipeline did not curate directions.

- H2O + 4-nitrophenyl phosphate <=> H(+) + 4-nitrophenolate + phosphate in the intracellular. 4-Nitrophenyl phosphate phosphohydrolase (EC 3.1.3.1, 3.1.3.2, 3.1.3.41), encoded by D805_1682.
- H2O + Benzoyl phosphate <=> 2 H(+) + benzoate + phosphate in the intracellular. Benzoyl phosphate phosphohydrolase (EC 3.6.1.7), encoded by D805_1627.

Genes: D805_1682, D805_1627

Subsystem: Aminobenzoate degradation